# Polyketide sugar unit biosynthesis - Halanaeroarchaeum sulfurireducens M27-SA2
KEGG pathway hsf00523
Organism: Halanaeroarchaeum sulfurireducens M27-SA2 (Prokaryotes > Archaea > Methanobacteriota > Halanaeroarchaeum)
Derived from the reference map by orthology, which does not show that the pathway is active here.
Class: Metabolism > Metabolism of terpenoids and polyketides

[dTDP-L-Rha biosynthesis, Glc-1P => dTDP-L-Rha (module M00793, partly present)]
1. D-Glucose 1-phosphate => dTDP-glucose. dTTP + D-Glucose 1-phosphate <=> Diphosphate + dTDP-glucose (R02328, EC 2.7.7.24). Catalysed by glucose-1-phosphate thymidylyltransferase: HLASA_0675, graD1 (HLASA_0885), graD2 (HLASA_0897), graD3 (HLASA_0899), graD4 (HLASA_1516); UDP-N-acetylglucosamine diphosphorylase / glucose-1-phosphate thymidylyltransferase / UDP-N-acetylgalactosamine diphosphorylase / glucosamine-1-phosphate N-acetyltransferase / galactosamine-1-phosphate N-acetyltransferase: glmU (HLASA_0887).
2. dTDP-glucose => dTDP-4-oxo-6-deoxy-D-glucose. dTDP-glucose <=> dTDP-4-oxo-6-deoxy-D-glucose + H2O (R06513, EC 4.2.1.46). Catalysed by dTDP-glucose 4,6-dehydratase: rfbB2 (HLASA_0932).
3. dTDP-4-oxo-6-deoxy-D-glucose => dTDP-4-dehydro-beta-L-rhamnose. Reaction R06514. No gene is listed for this step.
4. dTDP-4-dehydro-beta-L-rhamnose => dTDP-L-rhamnose. Reaction R02777. No gene is listed for this step.

[Compounds on the reference map, across all species]
D-Glucose 1-phosphate; dTDP-4-dehydro-beta-L-rhamnose; dTDP-glucose; dTDP-6-deoxy-beta-L-talose; dTDP-L-rhamnose; dTDP-4-amino-4,6-dideoxy-D-glucose; dTDP-D-glucuronate; dTDP-3,4-dioxo-2,6-dideoxy-D-glucose; dTDP-D-fucose; dTDP-4-dimethylamino-4,6-dideoxy-5-C-methyl-D-allose; dTDP-4-oxo-5-C-methyl-L-rhamnose; dTDP-4-amino-4,6-dideoxy-5-C-methyl-D-allose; dTDP-4-oxo-6-deoxy-D-glucose; dTDP-3-oxo-6-deoxy-D-glucose; dTDP-3-oxo-4,6-dideoxy-D-glucose; dTDP-3-amino-3,4,6-trideoxy-D-glucose; dTDP-D-desosamine; dTDP-6-deoxy-D-allose; dTDP-3-methyl-4-oxo-2,6-dideoxy-L-allose; dTDP-L-mycarose; Maltol; dTDP-L-megosamine; dTDP-L-olivose; dTDP-L-oleandrose; dTDP-4-oxo-2,6-dideoxy-D-glucose; dTDP-3-amino-3,6-dideoxy-D-glucose; dTDP-4-oxo-6-deoxy-D-allose; dTDP-4-oxo-2,6-dideoxy-L-mannose; dTDP-4-oxo-2,6-dideoxy-D-allose; dTDP-D-mycaminose; dTDP-3-amino-2,3,6-trideoxy-4-keto-D-glucose; dTDP-5-dimethyl-L-lyxose; dTDP-3-oxo-2,6-dideoxy-D-glucose; dTDP-2,6-dideoxy-D-kanosamine; dTDP-D-angolosamine; dTDP-4-oxo-2,3,6-trideoxy-D-glucose; dTDP-4-amino-2,3,4,6-tetradeoxy-D-glucose; dTDP-D-forosamine; dTDP-3-methyl-4-oxo-2,6-dideoxy-D-glucose; dTDP-3-amino-3,6-dideoxy-alpha-D-galactopyranose; dTDP-3-dimethylamino-3,6-dideoxy-alpha-D-galactopyranose; dTDP-3-dehydro-6-deoxy-alpha-D-galactopyranose; dTDP-3-acetamido-3,6-dideoxy-alpha-D-galactopyranose; dTDP-alpha-D-fucofuranose; dTDP-3-O-methyl-4-oxo-2,6-dideoxy-L-mannose; dTDP-3-N,N-dimethylamino-2,3,6-trideoxy-4-keto-D-glucose; dTDP-3-N,N-dimethylamino-4-oxo-2,3,6-trideoxy-L-allose; dTDP-4-hydroxyamino-4,6-dideoxy-alpha-D-glucose; dTDP-4-deoxy-4-thio-alpha-D-digitoxose; dTDP-3-O-methyl-beta-L-rhamnose; dTDP-4-oxo-alpha-D-xylose; dTDP-4-oxo-2-deoxy-alpha-D-pentos-2-ene; dTDP-4-oxo-2-deoxy-beta-L-xylose; dTDP-4-amino-2,4-dideoxy-beta-L-xylose; dTDP-4-methylamino-2,4-dideoxy-beta-L-xylose; dTDP-4-ethylamino-3-O-methyl-2,4-dideoxy-L-threo-pentopyranose; dTDP-3-methyl-4-oxo-alpha-D-ribopyranose; dTDP-madurosamine

[Related pathways]
  Novobiocin biosynthesis; Amino sugar and nucleotide sugar metabolism; Streptomycin biosynthesis
